A KEGG organism pathway
Organism: Thermotoga sp. Cell2 (Prokaryotes > Bacteria > Thermotogota > Thermotoga)
Derived from the reference map by orthology, which does not show that the pathway is active here.
Only part of this genome's gene assignments is listed here.

## Reactions
- 1-Acyl-sn-glycerol 3-phosphate => Phosphatidate. Phosphatidate + CoA <=> 1-Acyl-sn-glycerol 3-phosphate + Acyl-CoA (R02241, EC 2.3.1.51). Catalysed by 1-acyl-sn-glycerol-3-phosphate acyltransferase: CELL2_05790.
- Glycerol => sn-Glycerol 3-phosphate. ATP + Glycerol <=> ADP + sn-Glycerol 3-phosphate (R00847, EC 2.7.1.30). Catalysed by glycerol kinase: CELL2_07090.
- Acyl phosphate + sn-Glycerol 3-phosphate => 1-Acyl-sn-glycerol 3-phosphate. Acyl phosphate + sn-Glycerol 3-phosphate <=> 1-Acyl-sn-glycerol 3-phosphate + Orthophosphate (R12241, EC 2.3.1.275). Catalysed by acyl phosphate:glycerol-3-phosphate acyltransferase: CELL2_07005.
- Diglucosyldiacylglycerol => Glycerophosphoglycoglycerolipid. Phosphatidylglycerol + Diglucosyldiacylglycerol <=> 1,2-Diacyl-sn-glycerol + Glycerophosphoglycoglycerolipid (R05081, EC 2.7.8.20). Catalysed by lipoteichoic acid synthase: CELL2_05735.
- Digalactosyl-diacylglycerol => 1,2-Diacyl-3-beta-D-galactosyl-sn-glycerol. Digalactosyl-diacylglycerol + H2O <=> 1,2-Diacyl-3-beta-D-galactosyl-sn-glycerol + D-Galactose (R04470, EC 3.2.1.22). Catalysed by alpha-galactosidase: CELL2_08120.
- alpha-Kojibiosyldiacylglycerol => Glycerophosphoglycoglycerolipid. Phosphatidylglycerol + alpha-Kojibiosyldiacylglycerol <=> 1,2-Diacyl-sn-glycerol + Glycerophosphoglycoglycerolipid (R10849, EC 2.7.8.20). Catalysed by lipoteichoic acid synthase: CELL2_05735.
- D-Glycerate => 2-Phospho-D-glycerate. D-Glycerate + ATP <=> 2-Phospho-D-glycerate + ADP (R08572, EC 2.7.1.165). Catalysed by glycerate 2-kinase: CELL2_06350.
- Acyl-[acyl-carrier protein] => Acyl phosphate. Acyl-[acyl-carrier protein] + Orthophosphate <=> Acyl phosphate + Acyl-carrier protein (R12240, EC 2.3.1.274). Catalysed by phosphate acyltransferase: CELL2_04020.

Name of this pathway: Glycerolipid metabolism - Thermotoga sp. Cell2
KEGG pathway thz00561
Class: Metabolism > Lipid metabolism
